One subsystem of ModelinRefCondition_pgp180_c (bgoli/cbmpy-dev), a genome-scale metabolic model of an organism or community that the file does not name: 17 reactions.
The model file names no subsystems; reactions are grouped by the subsystem or pathway that their identifiers have in BiGG, VMH, KEGG or MetaCyc, so a group may be only a fragment of its pathway.

1. CTP synthase (glutamine), EC 6.3.4.2
   ATP + H2O + L-Glutamine + UTP => ADP + 2 H+ + Phosphate + L-Glutamate + CTP  (cytosol)

2. aspartate carbamoyltransferase, EC 2.1.3.2
   L-Aspartate + Carbamoyl phosphate => H+ + Phosphate + N-Carbamoyl-L-aspartate  (cytosol)

3. dihydroorotase, EC 3.5.2.3
   H2O + (S)-Dihydroorotate <=> H+ + N-Carbamoyl-L-aspartate  (cytosol)

4. adenylosuccinate lyase, EC 4.3.2.2
   (S)-2-[5-Amino-1-(5-phospho-D-ribosyl)imidazole-4-carboxamido]succinate <=> 5-Amino-1-(5-Phospho-D-ribosyl)imidazole-4-carboxamide + Fumarate  (cytosol)

5. phosphoribosylaminoimidazolecarboxamide formyltransferase, EC 2.1.2.3
   5-Amino-1-(5-Phospho-D-ribosyl)imidazole-4-carboxamide + 10-Formyltetrahydrofolate <=> 5-Formamido-1-(5-phospho-D-ribosyl)imidazole-4-carboxamide + 5,6,7,8-Tetrahydrofolate  (cytosol)

6. IMP cyclohydrolase, EC 2.1.2.3, 3.5.4.10
   H2O + IMP <=> 5-Formamido-1-(5-phospho-D-ribosyl)imidazole-4-carboxamide  (cytosol)

7. phosphoribosylglycinamide formyltransferase, EC 2.1.2.2
   10-Formyltetrahydrofolate + N1-(5-Phospho-D-ribosyl)glycinamide <=> H+ + 5,6,7,8-Tetrahydrofolate + N2-Formyl-N1-(5-phospho-D-ribosyl)glycinamide  (cytosol)

8. phosphoribosylformylglycinamidine synthase, EC 6.3.5.3
   ATP + H2O + L-Glutamine + N2-Formyl-N1-(5-phospho-D-ribosyl)glycinamide => ADP + H+ + Phosphate + L-Glutamate + 2-(Formamido)-N1-(5-phospho-D-ribosyl)acetamidine  (cytosol)

9. phosphoribosylaminoimidazole synthase, EC 6.3.3.1
   ATP + 2-(Formamido)-N1-(5-phospho-D-ribosyl)acetamidine => ADP + 2 H+ + Phosphate + 5-amino-1-(5-phospho-D-ribosyl)imidazole  (cytosol)

10. adenylsuccinate lyase, EC 4.3.2.2
   N6-(1,2-Dicarboxyethyl)-AMP <=> AMP + Fumarate  (cytosol)

11. IMP dehydrogenase, EC 1.1.1.205
   NAD+ + H2O + IMP => H+ + NADH + Xanthosine 5'-phosphate  (cytosol)

12. GMP synthase, EC 6.3.5.2
   ATP + Ammonium + Xanthosine 5'-phosphate => 2 H+ + Diphosphate + AMP + GMP  (cytosol)

13. GMP synthase, EC 6.3.5.2
   ATP + H2O + L-Glutamine + Xanthosine 5'-phosphate => 2 H+ + Diphosphate + L-Glutamate + AMP + GMP  (cytosol)

14. adenylosuccinate synthase, EC 6.3.4.4
   GTP + L-Aspartate + IMP => 2 H+ + Phosphate + N6-(1,2-Dicarboxyethyl)-AMP + GDP  (cytosol)

15. orotidine-5'-phosphate decarboxylase, EC 4.1.1.23
   H+ + Orotidine 5'-phosphate => CO2 + UMP  (cytosol)

16. orotate phosphoribosyltransferase, EC 2.4.2.10
   Diphosphate + Orotidine 5'-phosphate <=> 5-Phospho-alpha-D-ribose 1-diphosphate + Orotate  (cytosol)

17. glutamine phosphoribosyldiphosphate amidotransferase, EC 2.4.2.14
   H2O + L-Glutamine + 5-Phospho-alpha-D-ribose 1-diphosphate => Diphosphate + L-Glutamate + 5-Phospho-beta-D-ribosylamine  (cytosol)

Subsystem: Purine and Pyrimidine Biosynthesis